One subsystem of 2015_07_30_model (marichards/methanococcus), a genome-scale metabolic model of an organism or community that the file does not name: 10 reactions and 1 gene.

1. FACOAL150(ISO), EC 6.2.1.3
   H + CoA + ATP + fa3 → PPi + AMP + Iso C150 CoA C36H60N7O17P3S1  (cytosol)
   Genes: mmp0566

2. FACOAL160(ISO), EC 6.2.1.3
   H + CoA + ATP + fa6 → PPi + AMP + Iso C160 CoA C37H62N7O17P3S1  (cytosol)
   Genes: mmp0566

3. FACOAL170(ISO), EC 6.2.1.3
   H + CoA + ATP + fa11 → PPi + AMP + Iso C170 CoA C38H64N7O17P3S1  (cytosol)
   Genes: mmp0566

4. fatty-acid--CoA ligase (octadecanoate), EC 6.2.1.3
   H + CoA + ATP + Octadecanoate (n-C18:0) → PPi + AMP + Stearyl CoA n C180CoA C39H66N7O17P3S  (cytosol)
   Genes: mmp0566

5. FACOAL140(ISO), EC 6.2.1.3
   H + CoA + ATP + fa1 → PPi + AMP + Iso C140 CoA C35H58N7O17P3S1  (cytosol)
   Genes: mmp0566

6. FACOAL150(anteiso), EC 6.2.1.3
   H + CoA + ATP + fa4 → PPi + AMP + Anteiso C150 CoA C36H60N7O17P3S1  (cytosol)
   Genes: mmp0566

7. FACOAL170(anteiso), EC 6.2.1.3
   H + CoA + ATP + fa12 → PPi + AMP + Anteiso C170 CoA C38H64N7O17P3S1  (cytosol)
   Genes: mmp0566

8. fatty-acid--CoA ligase (tetradecanoate), EC 6.2.1.3
   H + CoA + ATP + Myristic_acid → PPi + AMP + Myristoyl-CoA  (cytosol)
   Genes: mmp0566

9. fatty-acid--CoA ligase (octadecenoate), EC 6.2.1.3
   H + CoA + ATP + octadecenoate → PPi + AMP + Octadecenoyl-CoA  (cytosol)
   Genes: mmp0566

10. fatty-acid--CoA ligase (hexadecenoate), peroxisomal, EC 6.2.1.3
   H + CoA + ATP + hexadecenoate → PPi + AMP + Hexadecenoyl-CoA  (cytosol)
   Genes: mmp0566

Subsystem: Unsaturated Fatty Acid Biosynthesis; Biotin Biosynthesis